AGORA2 Escherichia coli 5 0959: Urea cycle
Organism: Escherichia coli 5 0959
9 reactions and 19 genes.

reaction | equation | compartment | EC | gene rule | PMID
N-acetylglutamate synthase | Acetyl-CoA + L-glutamate => N-acetyl-L-glutamate(2-) + CoA + H+ | cytosol | 2.3.1.1 | 869684.5.1762_1.peg | -
Acetylornithine deacetylase, reversible | N(2)-acetyl-L-ornithine + H2O <=> Acetate + Ornithine | cytosol | 3.5.1.14, 3.5.1.16 | 869684.5.1143.peg or 869684.5.1933_14.peg or 869684.5.4567_10.peg or 869684.5.5115_14.peg | -
Glycine Amidinotransferase, Cytosolic | L-arginine + Glycine <=> guanidinoacetic acid + Ornithine | cytosol | 2.1.4.1 | EC50959_RS08150 or EC50959_RS22900 or EC50959_RS12000 or EC50959_RS15895 | -
ornithine carbamoyltransferase | Carbamoyl phosphate + Ornithine <=> L-citrulline + H+ + phosphate | cytosol | 2.1.3.3 | 869684.5.3348_21.peg | -
Ornithine Decarboxylase | H+ + Ornithine => CO2 + Putrescine | cytosol | 4.1.1.17 | (EC50959_RS17725 or WP_001370231.1 or EC50959_RS12645) or (WP_001120711.1 or EC50959_RS17155) | -
Spermidine Synthase | S-Adenosylmethioninamine + Putrescine => 5-Methylthioadenosine + H+ + Spermidine | cytosol | 2.5.1.16 | EC50959_RS15370 or WP_000818343.1 | -
N-acetyl-g-glutamyl-phosphate reductase | 2-acetamido-5-oxopentanoate + NADP+ + phosphate <=> N-acetyl-L-gamma-glutamyl phosphate(3-) + H+ + NADPH | cytosol | 1.2.1.38 | 869684.5.511_5.peg | -
L-Glutamate 5-Semialdehyde Dehydratase (Spontaneous) | L-Glutamate 5-semialdehyde => 1-Pyrroline-5-carboxylate + H2O + H+ | cytosol | - | - | -
L-Glutamine:Pyruvate Aminotransferase | L-glutamine + Pyruvate => 2-oxoglutaramate + L-alanine | cytosol | 2.6.1.15 | WP_000069226.1 | -